gapseq_com (YunliEricHsieh/IMIC): ethanol degradation I
Organism: an organism or community that the file does not name
33 reactions and 33 genes.
The model file names no subsystems; reactions are grouped by the subsystem or pathway that their identifiers have in BiGG, VMH, KEGG or MetaCyc, so a group may be only a fragment of its pathway.

reaction | equation | compartment | EC | gene rule | PMID
MNXR95725_c8: ethanol:NAD+ oxidoreductase | Ethanol-c0 + NAD-c0 => H+-c0 + NADH-c0 + Acetaldehyde-c0 | c 8 | - | HLX50_09530 | -
MNXR95727_c8: Propane-1,3-diol:NAD+ 1-oxidoreductase | H+-c0 + NADH-c0 + Propanal-c0 => Optal-c0 + NAD-c0 | c 8 | - | HLX50_10965 | -
MNXR95727_c8_r: Propane-1,3-diol:NAD+ 1-oxidoreductase | Optal-c0 + NAD-c0 => H+-c0 + NADH-c0 + Propanal-c0 | c 8 | - | HLX50_05355 or HLX50_09775 or HLX50_10420 or HLX50_18945 or HLX50_19225 | -
MNXR110813_c8: trichloroethanol:NAD+ oxidoreductase | H+-c0 + NADH-c0 + Chloral hydrate-c0 => Trichloroethanol-c0 + NAD-c0 + H2O-c0 | c 8 | - | HLX50_07855 | -
MNXR95709_c8: Glycerol:NAD+ oxidoreductase | NAD-c0 + Glycerol-c0 => H+-c0 + NADH-c0 + D-Glyceraldehyde-c0 | c 8 | - | HLX50_08095 | -
MNXR111836_c8: alcophosphamide:NAD+ oxidoreductase | H+-c0 + NADH-c0 + Aldophosphamide-c0 => Alcophosphamide-c0 + NAD-c0 | c 8 | - | HLX50_21430 | -
MNXR111836_c8_r: alcophosphamide:NAD+ oxidoreductase | Alcophosphamide-c0 + NAD-c0 => H+-c0 + NADH-c0 + Aldophosphamide-c0 | c 8 | - | HLX50_12235 | -
MNXR95725_c8_r: ethanol:NAD+ oxidoreductase | H+-c0 + NADH-c0 + Acetaldehyde-c0 => Ethanol-c0 + NAD-c0 | c 8 | - | HLX50_01105 | -
MNXR189842_c8: retinol:NAD+ oxidoreductase | Retinol-c0 + NAD-c0 => H+-c0 + NADH-c0 + Retinal-c0 | c 8 | - | HLX50_01760 or HLX50_12910 | -
MNXR95709_c8_r: Glycerol:NAD+ oxidoreductase | H+-c0 + NADH-c0 + D-Glyceraldehyde-c0 => NAD-c0 + Glycerol-c0 | c 8 | - | HLX50_08055 | -
MNXR95722_c8: Phenylethylalcohol:NAD+ oxidoreductase | 2-phenylethanol-c0 + NAD-c0 => H+-c0 + NADH-c0 + alpha-Tolualdehyde-c0 | c 8 | - | HLX50_00920 | -
MNXR189842_c8_r: retinol:NAD+ oxidoreductase | H+-c0 + NADH-c0 + Retinal-c0 => Retinol-c0 + NAD-c0 | c 8 | - | HLX50_21665 | -
MNXR108795_c8: 4-Hydroxyphenylethanol:NAD+ oxidoreductase | Tyrosol-c0 + NAD-c0 => H+-c0 + NADH-c0 + 4-Hydroxyphenylacetaldehyde-c0 | c 8 | - | HLX50_01005 | -
MNXR95722_c8_r: Phenylethylalcohol:NAD+ oxidoreductase | H+-c0 + NADH-c0 + alpha-Tolualdehyde-c0 => 2-phenylethanol-c0 + NAD-c0 | c 8 | - | HLX50_20835 | -
MNXR189056_c8: R04805 | 5beta-Cholestane-3alpha,7alpha,26-triol-c0 + NAD-c0 => H+-c0 + NADH-c0 + 3alpha,7alpha-Dihydroxy-5beta-cholestan-26-al-c0 | c 8 | - | HLX50_22285 | -
MNXR108795_c8_r: 4-Hydroxyphenylethanol:NAD+ oxidoreductase | H+-c0 + NADH-c0 + 4-Hydroxyphenylacetaldehyde-c0 => Tyrosol-c0 + NAD-c0 | c 8 | - | HLX50_08110 | -
MNXR94833_c8: 3,4-dihydroxyphenylethyleneglycol:NAD+ oxidoreductase | 3,4-Dihydroxyphenylethyleneglycol-c0 + NAD-c0 => H+-c0 + NADH-c0 + 3,4-Dihydroxymandelaldehyde-c0 | c 8 | - | HLX50_21190 | -
MNXR189056_c8_r: R04805 | H+-c0 + NADH-c0 + 3alpha,7alpha-Dihydroxy-5beta-cholestan-26-al-c0 => 5beta-Cholestane-3alpha,7alpha,26-triol-c0 + NAD-c0 | c 8 | - | HLX50_05060 | -
MNXR138038_c8: 3-Methylbutanol:NAD(P) oxidoreductase | Isoamyl alcohol-c0 + NAD-c0 => H+-c0 + NADH-c0 + 3-Methylbutanal-c0 | c 8 | - | HLX50_09540 or HLX50_09810 | -
MNXR94833_c8_r: 3,4-dihydroxyphenylethyleneglycol:NAD+ oxidoreductase | H+-c0 + NADH-c0 + 3,4-Dihydroxymandelaldehyde-c0 => 3,4-Dihydroxyphenylethyleneglycol-c0 + NAD-c0 | c 8 | - | - | -
MNXR110642_c8: 1-hydroxymethylnaphthalene:NAD+ oxidoreductase | 1-Naphthalenemethanol-c0 + NAD-c0 => H+-c0 + NADH-c0 + 1-Naphthaldehyde-c0 | c 8 | - | HLX50_18925 | -
MNXR138038_c8_r: 3-Methylbutanol:NAD(P) oxidoreductase | H+-c0 + NADH-c0 + 3-Methylbutanal-c0 => Isoamyl alcohol-c0 + NAD-c0 | c 8 | - | HLX50_03125 | -
MNXR110652_c8: (2-naphthyl)methanol:NAD+ oxidoreductase | (2-Naphthyl)methanol-c0 + NAD-c0 => H+-c0 + NADH-c0 + 2-Naphthaldehyde-c0 | c 8 | - | HLX50_03500 | -
MNXR110642_c8_r: 1-hydroxymethylnaphthalene:NAD+ oxidoreductase | H+-c0 + NADH-c0 + 1-Naphthaldehyde-c0 => 1-Naphthalenemethanol-c0 + NAD-c0 | c 8 | - | HLX50_21500 | -
MNXR111858_c8: 2-phenyl-1,3-propanediol monocarbamate:NAD+ oxidoreductase | 2-Phenyl-1,3-propanediol monocarbamate-c0 + NAD-c0 => H+-c0 + NADH-c0 + 3-Carbamoyl-2-phenylpropionaldehyde-c0 | c 8 | - | HLX50_07235 | -
MNXR110652_c8_r: (2-naphthyl)methanol:NAD+ oxidoreductase | H+-c0 + NADH-c0 + 2-Naphthaldehyde-c0 => (2-Naphthyl)methanol-c0 + NAD-c0 | c 8 | - | HLX50_19340 or HLX50_21610 | -
MNXR111862_c8: 4-hydroxy-5-phenyltetrahydro-1,3-oxazin-2-one:NAD+ oxidoreductase | 4-Hydroxy-5-phenyltetrahydro-1,3-oxazin-2-one-c0 + NAD-c0 => H+-c0 + NADH-c0 + 5-Phenyl-1,3-oxazinane-2,4-dione-c0 | c 8 | - | HLX50_07235 | -
MNXR111858_c8_r: 2-phenyl-1,3-propanediol monocarbamate:NAD+ oxidoreductase | H+-c0 + NADH-c0 + 3-Carbamoyl-2-phenylpropionaldehyde-c0 => 2-Phenyl-1,3-propanediol monocarbamate-c0 + NAD-c0 | c 8 | - | HLX50_21315 | -
MNXR109409_c8: trans-3-Chloro-2-propene-1-ol:NAD+ oxidoreductase | trans-3-Chloro-2-propene-1-ol-c0 + NAD-c0 => H+-c0 + NADH-c0 + 3-Chloroallyl aldehyde-c0 | c 8 | - | HLX50_08055 | -
MNXR111862_c8_r: 4-hydroxy-5-phenyltetrahydro-1,3-oxazin-2-one:NAD+ oxidoreductase | H+-c0 + NADH-c0 + 5-Phenyl-1,3-oxazinane-2,4-dione-c0 => 4-Hydroxy-5-phenyltetrahydro-1,3-oxazin-2-one-c0 + NAD-c0 | c 8 | - | HLX50_21315 | -
MNXR109410_c8: cis-3-chloro-2-propene-1-ol:NAD+ oxidoreductase | cis-3-Chloro-2-propene-1-ol-c0 + NAD-c0 => H+-c0 + NADH-c0 + cis-3-Chloroallyl aldehyde-c0 | c 8 | - | - | -
MNXR109409_c8_r: trans-3-Chloro-2-propene-1-ol:NAD+ oxidoreductase | H+-c0 + NADH-c0 + 3-Chloroallyl aldehyde-c0 => trans-3-Chloro-2-propene-1-ol-c0 + NAD-c0 | c 8 | - | HLX50_08055 | -
MNXR109410_c8_r: cis-3-chloro-2-propene-1-ol:NAD+ oxidoreductase | H+-c0 + NADH-c0 + cis-3-Chloroallyl aldehyde-c0 => cis-3-Chloro-2-propene-1-ol-c0 + NAD-c0 | c 8 | - | HLX50_12235 | -